Caprolactam degradation in an organism or community that the file does not name
Subsystem of HOT1A3_Union_nogap_model_SEED_model (wosnat/HOT1A3-model), a genome-scale metabolic model of an organism or community that the file does not name. It holds 3 reactions and 3 genes.
The model file names no subsystems; reactions are grouped by the subsystem or pathway that their identifiers have in BiGG, VMH, KEGG or MetaCyc, so a group may be only a fragment of its pathway.

- H2O + O2 + Cyclohexanamine -> NH3 + H2O2 + Cyclohexanone in the cytosol_0. Cyclohexylamine:oxygen oxidoreductase (deaminating) (EC 1.4.3.12), encoded by ACZ81_RS13140.
- H2O + 2-Oxepanone <-> H+ + 6-Hydroxyhexanoate in the cytosol_0. epsilon-Caprolactone lactonohydrolase (EC 3.1.1.-, 3.1.1.17), encoded by ACZ81_RS17985.
- NADP + 6-Hydroxyhexanoate <-> NADPH + H+ + 6-Oxohexanoate in the cytosol_0. 6-Hydroxyhexanoate:NADP+ oxidoreductase (EC 1.1.1.2), encoded by ACZ81_RS07295.